bin11.mdl (vicru93/Community-scale-metabolic-modelling-in-AD): Fatty acid elongation
Organism: an organism or community that the file does not name
6 reactions and 2 genes.
The model file names no subsystems; reactions are grouped by the subsystem or pathway that their identifiers have in BiGG, VMH, KEGG or MetaCyc, so a group may be only a fragment of its pathway.

- CoA + 3-Oxooctanoyl-CoA → Acetyl-CoA + Hexanoyl-CoA in the cytosol. Hexanoyl-CoA:acetyl-CoA C-acyltransferase (EC 2.3.1.16), encoded by bin11_IDBA_re-assembly_contigs.fa_assembly.RAST.CDS.1923_mRNA and bin11_IDBA_re-assembly_contigs.fa_assembly.RAST.CDS.1923. Rhea 31206; KEGG R04747; MetaNetX MNXR109092.
- Acetyl-CoA + Butyryl-CoA ⇌ CoA + 3-Oxohexanoyl-CoA in the cytosol. butanoyl-CoA:acetyl-CoA C-butanoyltransferase (EC 2.3.1.9, 2.3.1.16), encoded by bin11_IDBA_re-assembly_contigs.fa_assembly.RAST.CDS.1923_mRNA and bin11_IDBA_re-assembly_contigs.fa_assembly.RAST.CDS.1923. Rhea 31114; KEGG R01177; MetaNetX MNXR95196.
- CoA + 3-Oxodecanoyl-CoA → Acetyl-CoA + Octanoyl-CoA in the cytosol. Octanoyl-CoA:acetyl-CoA C-acyltransferase (EC 2.3.1.16), encoded by bin11_IDBA_re-assembly_contigs.fa_assembly.RAST.CDS.1923_mRNA and bin11_IDBA_re-assembly_contigs.fa_assembly.RAST.CDS.1923. Rhea 31090; KEGG R03778; MetaNetX MNXR95198.
- CoA + 3-Oxopalmitoyl-CoA → Acetyl-CoA + Myristoyl-CoA in the cytosol. myristoyl-CoA:acetylCoA C-myristoyltransferase (EC 2.3.1.155, 2.3.1.16), encoded by bin11_IDBA_re-assembly_contigs.fa_assembly.RAST.CDS.1923_mRNA and bin11_IDBA_re-assembly_contigs.fa_assembly.RAST.CDS.1923. Rhea 18163, 18164; KEGG R03991; MetaNetX MNXR95203.
- CoA + 3-Oxododecanoyl-CoA → Acetyl-CoA + Decanoyl-CoA in the cytosol. Decanoyl-CoA:acetyl-CoA C-acyltransferase (EC 2.3.1.16), encoded by bin11_IDBA_re-assembly_contigs.fa_assembly.RAST.CDS.1923_mRNA and bin11_IDBA_re-assembly_contigs.fa_assembly.RAST.CDS.1923. Rhea 31186; KEGG R04742; MetaNetX MNXR95200.
- CoA + 3-Oxotetradecanoyl-CoA → Acetyl-CoA + Lauroyl-CoA in the cytosol. Lauroyl-CoA:acetyl-CoA C-acyltransferase (EC 2.3.1.16), encoded by bin11_IDBA_re-assembly_contigs.fa_assembly.RAST.CDS.1923_mRNA and bin11_IDBA_re-assembly_contigs.fa_assembly.RAST.CDS.1923. Rhea 31094; KEGG R03858; MetaNetX MNXR95201.